# Renal cell carcinoma - Pteropus vampyrus (Indian flying fox)
KEGG pathway pgig05211
Organism: Pteropus vampyrus (Indian flying fox) (Eukaryotes > Animals > Mammals > Chiroptera)
Derived from the reference map by orthology, which does not show that the pathway is active here.
Class: Human Diseases > Cancer: specific types

Interactions and regulation (reference wiring, genes placed by orthology)
Key: -> activation, -| inhibition, => induced expression, =| repressed expression, --- binding, -+- dissociation, ..> indirect effect, -/- lost interaction, ... state change.
EP300/120620322 [EP300] --- HIF1A/EPAS1
HIF1A/EPAS1 => SLC2A1; VEGFA; TGFB1/TGFB2/TGFB3; PDGFB; TGFA
EGLN1/EGLN2/EGLN3 -> HIF1A/EPAS1
ARNT/ARNT2 --- HIF1A/EPAS1
HGF -> MET
MET -> GAB1 (phosphorylation)
MET -> GRB2
GRB2 -> SOS2/SOS1
GAB1 -> PIK3CB group (PIK3CB, PIK3CD, PIK3CA, PIK3R2, PIK3R1, 120620206 [PIK3R1_2_3]); CRKL group (CRKL, CRK, 120609335 [CRK], 120614038 [CRK]); PTPN11/120614076 [PTPN11]; GRB2
PTPN11/120614076 [PTPN11] ..> MAPK1/MAPK3
MAPK1/MAPK3 -> ETS1; JUN (phosphorylation)
CRKL group -> RAPGEF1
RAPGEF1 -> RAP1A/RAP1B
PIK3CB group ..> AKT2/AKT1/AKT3
AKT2/AKT1/AKT3 -| BAD
BRAF/RAF1/ARAF -> MAP2K1/MAP2K2 (phosphorylation)
MAP2K1/MAP2K2 -> MAPK1/MAPK3 (phosphorylation)
RAC1 -> PAK1 group (PAK1, PAK2, PAK3, PAK4, PAK5, PAK6)
CDC42 -> PAK1 group
Fumarate -| EGLN1/EGLN2/EGLN3

Genes
PIK3CB (120582132): phosphatidylinositol 4,5-bisphosphate 3-kinase catalytic subunit beta isoform isoform X1 [K00922; EC 2.7.1.153]
PIK3CD (120585845): LOW QUALITY PROTEIN: phosphatidylinositol 4,5-bisphosphate 3-kinase catalytic subunit delta isoform [K00922; EC 2.7.1.153]
PIK3CA (120596984): LOW QUALITY PROTEIN: phosphatidylinositol 4,5-bisphosphate 3-kinase catalytic subunit alpha isoform [K00922; EC 2.7.1.153]
FH (120619061): fumarate hydratase, mitochondrial isoform X1 [K01679; EC 4.2.1.2]
BAD (120600645): bcl2-associated agonist of cell death [K02158]
PIK3R2 (120606549): phosphatidylinositol 3-kinase regulatory subunit beta [K02649]
PIK3R1 (120608247): phosphatidylinositol 3-kinase regulatory subunit alpha isoform X1 [K02649]
120620206: phosphoinositide-3-kinase regulatory subunit alpha/beta/delta [K02649]
ETS1 (120610430): protein C-ets-1 isoform X1 [K02678]
HRAS (120584662): GTPase HRas isoform X1 [K02833]
SOS2 (120604448): son of sevenless homolog 2 [K03099]
SOS1 (120621751): son of sevenless homolog 1 isoform X1 [K03099]
RBX1 (120602973): E3 ubiquitin-protein ligase RBX1 [K03868; EC 2.3.2.32]
CUL2 (120584130): cullin-2 isoform X1 [K03870]
VHL (120621453): von Hippel-Lindau disease tumor suppressor isoform X1 [K03871]
ELOC (120585508): elongin-C [K03872]
ELOB (120620288): elongin-B [K03873]
RAP1A (120585025): ras-related protein Rap-1A [K04353]
GRB2 (120600272): growth factor receptor-bound protein 2 [K04364]
BRAF (120601203): serine/threonine-protein kinase B-raf isoform X1 [K04365; EC 2.7.11.1]
RAF1 (120621476): RAF proto-oncogene serine/threonine-protein kinase isoform X1 [K04366; EC 2.7.11.1]
MAP2K1 (120604492): dual specificity mitogen-activated protein kinase kinase 1 isoform X1 [K04368; EC 2.7.12.2]
MAP2K2 (120615382): dual specificity mitogen-activated protein kinase kinase 2 isoform X1 [K04369; EC 2.7.12.2]
MAPK1 (120606851): mitogen-activated protein kinase 1 isoform X1 [K04371; EC 2.7.11.24]
MAPK3 (120620121): LOW QUALITY PROTEIN: mitogen-activated protein kinase 3 [K04371; EC 2.7.11.24]
RAC1 (120616613): ras-related C3 botulinum toxin substrate 1 isoform X1 [K04392]
CDC42 (120596202): cell division control protein 42 homolog isoform X1 [K04393]
PAK1 (120590385): serine/threonine-protein kinase PAK 1 isoform X1 [K04409; EC 2.7.11.1]
PAK2 (120592835): serine/threonine-protein kinase PAK 2 [K04410; EC 2.7.11.1]
CRKL (120606834): crk-like protein [K04438]
120609335: C-crk adapter molecule crk [K04438]
120614038: C-crk adapter molecule crk [K04438]
CRK (120621033): adapter molecule crk isoform X1 [K04438]
JUN (120621837): transcription factor AP-1 [K04448]
AKT2 (120595669): RAC-beta serine/threonine-protein kinase isoform X1 [K04456; EC 2.7.11.1]
AKT1 (120613959): RAC-alpha serine/threonine-protein kinase isoform X1 [K04456; EC 2.7.11.1]
AKT3 (120619079): RAC-gamma serine/threonine-protein kinase isoform X1 [K04456; EC 2.7.11.1]
EP300 (120602971): histone acetyltransferase p300 isoform X1 [K04498; EC 2.3.1.48]
120620322: LOW QUALITY PROTEIN: CREB-binding protein [K04498; EC 2.3.1.48]
MET (120601224): hepatocyte growth factor receptor isoform X1 [K05099; EC 2.7.10.1]
VEGFA (120596132): vascular endothelial growth factor A isoform X1 [K05448]
HGF (120591565): hepatocyte growth factor isoform X1 [K05460]
PAK3 (120612304): serine/threonine-protein kinase PAK 3 isoform X1 [K05733; EC 2.7.11.1]
PAK4 (120596145): serine/threonine-protein kinase PAK 4 isoform X1 [K05734; EC 2.7.11.1]
PAK6 (120587192): serine/threonine-protein kinase PAK 6 [K05735; EC 2.7.11.1]
PAK5 (120611912): serine/threonine-protein kinase PAK 5 isoform X1 [K05736; EC 2.7.11.1]
RAPGEF1 (120602724): rap guanine nucleotide exchange factor 1 isoform X1 [K06277]
CDKN1A (120597553): cyclin-dependent kinase inhibitor 1 [K06625]
PTPN11 (120606707): tyrosine-protein phosphatase non-receptor type 11 [K07293; EC 3.1.3.48]
120614076: tyrosine-protein phosphatase non-receptor type 11-like isoform X1 [K07293; EC 3.1.3.48]
SLC2A1 (120607180): solute carrier family 2, facilitated glucose transporter member 1 isoform X1 [K07299]
KRAS (120618351): GTPase KRas isoform X1 [K07827]
NRAS (120585069): GTPase NRas isoform X1 [K07828]
RAP1B (120605040): ras-related protein Rap-1b [K07836]
HIF1A (120603731): hypoxia-inducible factor 1-alpha [K08268]
TGFA (120594411): protransforming growth factor alpha isoform X1 [K08774]
ARAF (120605533): serine/threonine-protein kinase A-Raf [K08845; EC 2.7.11.1]
EPAS1 (120621689): hypoxia-inducible factor 2 alpha [K09095]
ARNT (120585209): aryl hydrocarbon receptor nuclear translocator isoform X1 [K09097]
TFE3 (120587075): transcription factor E3 [K09105]
EGLN1 (120592591): egl nine homolog 1 isoform X1 [K09592; EC 1.14.11.29]
EGLN2 (120595483): prolyl hydroxylase EGLN2 isoform X1 [K09592; EC 1.14.11.29]
EGLN3 (120608582): prolyl hydroxylase EGLN3 [K09592; EC 1.14.11.29]
GAB1 (120613338): GRB2-associated-binding protein 1 isoform X1 [K09593]
FLCN (120589881): folliculin [K09594]
PRCC (120606122): proline-rich protein PRCC [K13105]
TGFB1 (120586591): transforming growth factor beta-1 proprotein [K13375]
TGFB2 (120619172): transforming growth factor beta-2 proprotein isoform X1 [K13376]
TGFB3 (120619522): transforming growth factor beta-3 proprotein [K13377]
ARNT2 (120599298): aryl hydrocarbon receptor nuclear translocator 2 [K15589]
PDGFB (120603004): platelet-derived growth factor subunit B isoform X1 [K17386]
